Transporters pathway in Lactiplantibacillus plantarum WCFS1 (part 1 of 2)
Subsystem of model_Lplantarum_diamond_auto (BioSystemsUM/merlinv4_paper), a genome-scale metabolic model of Lactiplantibacillus plantarum WCFS1. It holds 207 reactions and 113 genes.

1. 1.0 H2O (in) + 1.0 ATP (in) + 1.0 Choline (out) => 1.0 Choline (in) + 1.0 ADP (in) + 1.0 Orthophosphate (in)
   H2O [inside] + Choline [outside] + ATP [inside] => Choline [inside] + ADP [inside] + Orthophosphate [inside]
   Genes: lp_1610 and lp_1607 and lp_1609 and lp_1608

2. 1.0 S-Adenosyl-L-methionine (out) + 1.0 H+ (out) => 1.0 S-Adenosyl-L-methionine (in) + 1.0 H+ (in)
   S-Adenosyl-L-methionine [outside] + H+ [outside] => H+ [inside] + S-Adenosyl-L-methionine [inside]
   Genes: lp_3278 or lp_1722 or lp_1120 or lp_1008 or lp_0861

3. 1.0 alpha-D-Glucose (out) => 1.0 alpha-D-Glucose (in)
   alpha-D-Glucose [outside] => alpha-D-Glucose [inside]
   Genes: lp_3557 or lp_3596

4. 1.0 alpha-D-Glucose (out) <=> 1.0 alpha-D-Glucose (in)
   alpha-D-Glucose [outside] <=> alpha-D-Glucose [inside]
   Genes: lp_2503

5. 1.0 L-Arginine (out) + 1.0 H+ (out) => 1.0 L-Arginine (in) + 1.0 H+ (in)
   H+ [outside] + L-Arginine [outside] => L-Arginine [inside] + H+ [inside]
   Genes: lp_3278 or lp_1722 or lp_1120 or lp_1297 or lp_1008 or lp_0861

6. 1.0 Uracil (out) + 1.0 H+ (out) => 1.0 Uracil (in) + 1.0 H+ (in)
   Uracil [outside] + H+ [outside] => H+ [inside] + Uracil [inside]
   Genes: lp_2371

7. 1.0 Phosphoenolpyruvate (in) + 1.0 beta-D-Glucose (out) => 1.0 beta-D-Glucose 1-phosphate (in) + 1.0 Pyruvate (in)
   Phosphoenolpyruvate [inside] + beta-D-Glucose [outside] => beta-D-Glucose 1-phosphate [inside] + Pyruvate [inside]
   Genes: (lp_0576 and lp_0577 and lp_0575 and lp_1274 and lp_1274) or (lp_2531 and lp_1274 and lp_1274)

8. 1.0 Carbamate (out) + 1.0 H+ (out) => 1.0 Carbamate (in) + 1.0 H+ (in)
   Carbamate [outside] + H+ [outside] => H+ [inside] + Carbamate [inside]
   Genes: lp_3278 or lp_1722 or lp_1120 or lp_1008 or lp_0861

9. 1.0 L-Homoserine (out) + 1.0 H+ (out) => 1.0 L-Homoserine (in) + 1.0 H+ (in)
   L-Homoserine [outside] + H+ [outside] => H+ [inside] + L-Homoserine [inside]
   Genes: lp_3278 or lp_1722 or lp_1120 or lp_1008 or lp_0861

10. 1.0 L-Glutamate 5-semialdehyde (out) + 1.0 H+ (out) => 1.0 L-Glutamate 5-semialdehyde (in) + 1.0 H+ (in)
   L-Glutamate 5-semialdehyde [outside] + H+ [outside] => L-Glutamate 5-semialdehyde [inside] + H+ [inside]
   Genes: lp_3278 or lp_1722 or lp_1120 or lp_1008 or lp_0861

11. 2.0 Halide (in) + 1.0 H+ (out) => 1.0 H+ (in) + 2.0 Halide (out)
   H+ [outside] + 2 Halide [inside] => H+ [inside] + 2 Halide [outside]
   Genes: lp_0794

12. 1.0 Halide (in) <=> 1.0 Halide (out)
   Halide [inside] <=> Halide [outside]
   Genes: lp_2027

13. 1.0 Pyruvate (out) => 1.0 Pyruvate (in)
   Pyruvate [outside] => Pyruvate [inside]
   Genes: lp_3255

14. 1.0 D-Glucose (out) <=> 1.0 D-Glucose (in)
   D-Glucose [outside] <=> D-Glucose [inside]
   Genes: lp_2503

15. 1.0 H2O (in) + 1.0 ATP (in) + 1.0 L-Glutamine (out) => 1.0 ADP (in) + 1.0 Orthophosphate (in) + 1.0 L-Glutamine (in)
   H2O [inside] + ATP [inside] + L-Glutamine [outside] => ADP [inside] + Orthophosphate [inside] + L-Glutamine [inside]
   Genes: (lp_0802 and lp_0803) or (lp_1261 and lp_1264 and lp_1263 and lp_0201 and lp_1262 and lp_1265) or (lp_1264 and lp_1263 and lp_0200 and lp_1262 and lp_1265) or (lp_0802 and lp_2110)

16. 1.0 S-Alkyl-L-cysteine (out) + 1.0 H+ (out) => 1.0 S-Alkyl-L-cysteine (in) + 1.0 H+ (in)
   S-Alkyl-L-cysteine [outside] + H+ [outside] => H+ [inside] + S-Alkyl-L-cysteine [inside]
   Genes: lp_3278 or lp_1722 or lp_1120 or lp_1008 or lp_0861

17. 1.0 L-Phenylalanine (out) + 1.0 H+ (out) => 1.0 L-Phenylalanine (in) + 1.0 H+ (in)
   L-Phenylalanine [outside] + H+ [outside] => H+ [inside] + L-Phenylalanine [inside]
   Genes: lp_3278 or lp_1722 or lp_1120 or lp_1008 or lp_0888 or lp_0861

18. 1.0 L-Phenylalanine (out) + 1.0 H+ (out) <=> 1.0 L-Phenylalanine (in) + 1.0 H+ (in)
   L-Phenylalanine [outside] + H+ [outside] <=> H+ [inside] + L-Phenylalanine [inside]
   Genes: lp_2240

19. 1.0 2-Oxoglutarate (in) + 1.0 H+ (out) => 1.0 H+ (in) + 1.0 2-Oxoglutarate (out)
   H+ [outside] + 2-Oxoglutarate [inside] => H+ [inside] + 2-Oxoglutarate [outside]
   Genes: lp_1087 or lp_1102

20. 1.0 O-Phospho-L-homoserine (out) + 1.0 H+ (out) => 1.0 H+ (in) + 1.0 O-Phospho-L-homoserine (in)
   O-Phospho-L-homoserine [outside] + H+ [outside] => H+ [inside] + O-Phospho-L-homoserine [inside]
   Genes: lp_3278 or lp_1722 or lp_1120 or lp_1008 or lp_0861

21. 1.0 L-Methionine (out) + 1.0 H+ (out) => 1.0 H+ (in) + 1.0 L-Methionine (in)
   H+ [outside] + L-Methionine [outside] => H+ [inside] + L-Methionine [inside]
   Genes: lp_3278 or lp_1722 or lp_1120 or lp_1008 or lp_0861

22. 1.0 Chloramphenicol (in) + 1.0 H+ (out) => 1.0 Chloramphenicol (out) + 1.0 H+ (in)
   Chloramphenicol [inside] + H+ [outside] => H+ [inside] + Chloramphenicol [outside]
   Genes: lp_0455

23. 1.0 Phosphoenolpyruvate (in) + 1.0 D-Glucose (out) => 1.0 Pyruvate (in) + 1.0 D-Glucose 1-phosphate (in)
   Phosphoenolpyruvate [inside] + D-Glucose [outside] => D-Glucose 1-phosphate [inside] + Pyruvate [inside]
   Genes: (lp_0576 and lp_0577 and lp_0575 and lp_1274 and lp_1274) or (lp_2531 and lp_1274 and lp_1274)

24. 1.0 Diphosphate (in) <=> 1.0 Diphosphate (out)
   Diphosphate [inside] <=> Diphosphate [outside]
   Genes: lp_2027

25. 1.0 L-Asparagine (out) + 1.0 H+ (out) => 1.0 L-Asparagine (in) + 1.0 H+ (in)
   L-Asparagine [outside] + H+ [outside] => L-Asparagine [inside] + H+ [inside]
   Genes: lp_3278 or lp_1722 or lp_1120 or lp_1008 or lp_0861

26. 1.0 Glycine (out) + 1.0 H+ (out) <=> 1.0 Glycine (in) + 1.0 H+ (in)
   H+ [outside] + Glycine [outside] <=> Glycine [inside] + H+ [inside]
   Genes: lp_2240 or lp_1811

27. 1.0 Phosphoenolpyruvate (in) + 1.0 D-Mannose (out) => 1.0 Pyruvate (in) + 1.0 D-Mannose 6-phosphate (in)
   Phosphoenolpyruvate [inside] + D-Mannose [outside] => D-Mannose 6-phosphate [inside] + Pyruvate [inside]
   Genes: (lp_0576 and lp_0577 and lp_0575 and lp_1274 and lp_1274) or (lp_0185 and lp_1274 and lp_1274)

28. 1.0 L-Selenocysteine (out) + 1.0 H+ (out) => 1.0 L-Selenocysteine (in) + 1.0 H+ (in)
   H+ [outside] + L-Selenocysteine [outside] => H+ [inside] + L-Selenocysteine [inside]
   Genes: lp_3278 or lp_1722 or lp_1120 or lp_1008 or lp_0861

29. 1.0 L-Pyrrolysine (out) + 1.0 H+ (out) => 1.0 L-Pyrrolysine (in) + 1.0 H+ (in)
   L-Pyrrolysine [outside] + H+ [outside] => H+ [inside] + L-Pyrrolysine [inside]
   Genes: lp_3278 or lp_1722 or lp_1120 or lp_1008 or lp_0861

30. 1.0 Deoxycholic acid (in) + 1.0 H+ (out) => 1.0 H+ (in) + 1.0 Deoxycholic acid (out)
   H+ [outside] + Deoxycholic acid [inside] => Deoxycholic acid [outside] + H+ [inside]
   Genes: lp_3392 or lp_2124 or lp_0132

31. 1.0 (S)-Lactate (out) => 1.0 (S)-Lactate (in)
   (S)-Lactate [outside] => (S)-Lactate [inside]
   Genes: lp_0108

32. 1.0 Glycolate (out) + 1.0 H+ (out) => 1.0 Glycolate (in) + 1.0 H+ (in)
   Glycolate [outside] + H+ [outside] => H+ [inside] + Glycolate [inside]
   Genes: lp_1814

33. 2.0 Selenite (in) + 1.0 H+ (out) => 2.0 Selenite (out) + 1.0 H+ (in)
   2 Selenite [inside] + H+ [outside] => 2 Selenite [outside] + H+ [inside]
   Genes: lp_0794

34. 1.0 Selenite (in) <=> 1.0 Selenite (out)
   Selenite [inside] <=> Selenite [outside]
   Genes: lp_2027

35. 1.0 Citrate (out) + 1.0 H+ (out) => 1.0 Citrate (in) + 1.0 H+ (in)
   H+ [outside] + Citrate [outside] => H+ [inside] + Citrate [inside]
   Genes: lp_0056

36. 1.0 Phosphoenolpyruvate (in) + 1.0 beta-D-Glucose (out) => 1.0 Pyruvate (in) + 1.0 D-Glucose 6-phosphate (in)
   Phosphoenolpyruvate [inside] + beta-D-Glucose [outside] => D-Glucose 6-phosphate [inside] + Pyruvate [inside]
   Genes: (lp_0576 and lp_0577 and lp_0575 and lp_1274 and lp_1274) or (lp_3527 and lp_1274 and lp_1274) or (lp_0185 and lp_1274 and lp_1274) or (lp_2531 and lp_1274 and lp_1274)

37. 1.0 N-Carbamoyl-L-aspartate (out) + 1.0 H+ (out) => 1.0 N-Carbamoyl-L-aspartate (in) + 1.0 H+ (in)
   H+ [outside] + N-Carbamoyl-L-aspartate [outside] => N-Carbamoyl-L-aspartate [inside] + H+ [inside]
   Genes: lp_3278 or lp_1722 or lp_1120 or lp_1008 or lp_0861

38. 2.0 HCO3- (in) + 1.0 H+ (out) => 2.0 HCO3- (out) + 1.0 H+ (in)
   H+ [outside] + 2 HCO3- [inside] => H+ [inside] + 2 HCO3- [outside]
   Genes: lp_0794

39. 1.0 HCO3- (in) <=> 1.0 HCO3- (out)
   HCO3- [inside] <=> HCO3- [outside]
   Genes: lp_2027

40. 1.0 L-Cystine (out) + 1.0 H+ (out) => 1.0 H+ (in) + 1.0 L-Cystine (in)
   H+ [outside] + L-Cystine [outside] => H+ [inside] + L-Cystine [inside]
   Genes: lp_3278 or lp_1722 or lp_1120 or lp_1008 or lp_0861

41. 1.0 Phosphoenolpyruvate (in) + 1.0 N-Acetylmuramate (out) => 1.0 Pyruvate (in) + 1.0 N-Acetylmuramic acid 6-phosphate (in)
   Phosphoenolpyruvate [inside] + N-Acetylmuramate [outside] => N-Acetylmuramic acid 6-phosphate [inside] + Pyruvate [inside]
   Genes: (lp_0576 and lp_0577 and lp_0575 and lp_1274 and lp_1274) or (lp_0185 and lp_1274 and lp_1274)

42. 1.0 Phosphoenolpyruvate (in) + 1.0 alpha-D-Glucose (out) => 1.0 Pyruvate (in) + 1.0 beta-D-Glucose 6-phosphate (in)
   Phosphoenolpyruvate [inside] + alpha-D-Glucose [outside] => beta-D-Glucose 6-phosphate [inside] + Pyruvate [inside]
   Genes: (lp_0576 and lp_0577 and lp_0575 and lp_1274 and lp_1274) or (lp_0185 and lp_1274 and lp_1274)

43. 1.0 H2O (in) + 1.0 Betaine (out) + 1.0 ATP (in) => 1.0 Betaine (in) + 1.0 ADP (in) + 1.0 Orthophosphate (in)
   H2O [inside] + ATP [inside] + Betaine [outside] => ADP [inside] + Betaine [inside] + Orthophosphate [inside]
   Genes: (lp_0368 and lp_0367) or (lp_1610 and lp_1607 and lp_1609 and lp_1608)

44. 1.0 (S)-2-Aminobutanoate (out) + 1.0 H+ (out) => 1.0 (S)-2-Aminobutanoate (in) + 1.0 H+ (in)
   H+ [outside] + (S)-2-Aminobutanoate [outside] => H+ [inside] + (S)-2-Aminobutanoate [inside]
   Genes: lp_3278 or lp_1722 or lp_1120 or lp_1008 or lp_0861

45. 1.0 L-Tryptophan (out) + 1.0 H+ (out) => 1.0 H+ (in) + 1.0 L-Tryptophan (in)
   H+ [outside] + L-Tryptophan [outside] => H+ [inside] + L-Tryptophan [inside]
   Genes: lp_3278 or lp_1722 or lp_1120 or lp_1008 or lp_0888 or lp_0861

46. 1.0 Phosphoenolpyruvate (in) + 1.0 D-Fructose (out) => 1.0 Pyruvate (in) + 1.0 D-Fructose 6-phosphate (in)
   Phosphoenolpyruvate [inside] + D-Fructose [outside] => D-Fructose 6-phosphate [inside] + Pyruvate [inside]
   Genes: (lp_0576 and lp_0577 and lp_0575 and lp_1274 and lp_1274) or (lp_2097 and lp_1274 and lp_1274)

47. 1.0 S-Adenosyl-L-homocysteine (out) + 1.0 H+ (out) => 1.0 S-Adenosyl-L-homocysteine (in) + 1.0 H+ (in)
   H+ [outside] + S-Adenosyl-L-homocysteine [outside] => H+ [inside] + S-Adenosyl-L-homocysteine [inside]
   Genes: lp_3278 or lp_1722 or lp_1120 or lp_1008 or lp_0861

48. 2.0 Hydrogen sulfide (in) + 1.0 H+ (out) => 2.0 Hydrogen sulfide (out) + 1.0 H+ (in)
   2 Hydrogen sulfide [inside] + H+ [outside] => 2 Hydrogen sulfide [outside] + H+ [inside]
   Genes: lp_0794

49. 1.0 Hydrogen sulfide (in) <=> 1.0 Hydrogen sulfide (out)
   Hydrogen sulfide [inside] <=> Hydrogen sulfide [outside]
   Genes: lp_2027

50. 1.0 Cystathionine (out) + 1.0 H+ (out) => 1.0 Cystathionine (in) + 1.0 H+ (in)
   H+ [outside] + Cystathionine [outside] => Cystathionine [inside] + H+ [inside]
   Genes: lp_3278 or lp_1722 or lp_1120 or lp_1008 or lp_0861

51. 1.0 beta-Alanine (out) + 1.0 H+ (out) => 1.0 beta-Alanine (in) + 1.0 H+ (in)
   H+ [outside] + beta-Alanine [outside] => H+ [inside] + beta-Alanine [inside]
   Genes: lp_3278 or lp_1722 or lp_1120 or lp_1297 or lp_1008 or lp_0861

52. 1.0 beta-Alanine (out) + 1.0 H+ (out) <=> 1.0 beta-Alanine (in) + 1.0 H+ (in)
   H+ [outside] + beta-Alanine [outside] <=> H+ [inside] + beta-Alanine [inside]
   Genes: lp_2240 or lp_1811

53. 1.0 D-Glutamine (out) + 1.0 H+ (out) => 1.0 D-Glutamine (in) + 1.0 H+ (in)
   D-Glutamine [outside] + H+ [outside] => H+ [inside] + D-Glutamine [inside]
   Genes: lp_3278 or lp_1722 or lp_1120 or lp_1008 or lp_0861

54. 1.0 H2O (in) + 1.0 Biotin (out) + 1.0 ATP (in) => 1.0 Biotin (in) + 1.0 ADP (in) + 1.0 Orthophosphate (in)
   H2O [inside] + ATP [inside] + Biotin [outside] => Biotin [inside] + ADP [inside] + Orthophosphate [inside]
   Genes: (lp_0336 and lp_1075 and lp_1073) or lp_2824

55. 1.0 L-Aspartate (out) + 1.0 H+ (out) => 1.0 L-Aspartate (in) + 1.0 H+ (in)
   L-Aspartate [outside] + H+ [outside] => L-Aspartate [inside] + H+ [inside]
   Genes: lp_3278 or lp_1722 or lp_1120 or lp_1008 or lp_0861

56. 1.0 D-Glutamate (in) + 1.0 L-Aspartate (out) <=> 1.0 L-Aspartate (in) + 1.0 D-Glutamate (out)
   D-Glutamate [inside] + L-Aspartate [outside] <=> L-Aspartate [inside] + D-Glutamate [outside]
   Genes: lp_2799

57. 1.0 L-Glutamate (in) + 1.0 L-Aspartate (out) <=> 1.0 L-Aspartate (in) + 1.0 L-Glutamate (out)
   L-Glutamate [inside] + L-Aspartate [outside] <=> L-Aspartate [inside] + L-Glutamate [outside]
   Genes: lp_2799

58. 1.0 L-Glutamate (out) + 4.0 H+ (out) => 1.0 L-Glutamate (in) + 4.0 H+ (in)
   4 H+ [outside] + L-Glutamate [outside] => L-Glutamate [inside] + 4 H+ [inside]
   Genes: lp_2818

59. 1.0 L-Glutamate (in) + 1.0 4-Aminobutanoate (out) <=> 1.0 L-Glutamate (out) + 1.0 4-Aminobutanoate (in)
   L-Glutamate [inside] + 4-Aminobutanoate [outside] <=> 4-Aminobutanoate [inside] + L-Glutamate [outside]
   Genes: lp_2799

60. 1.0 H2O (in) + 1.0 L-Glutamate (out) + 1.0 ATP (in) => 1.0 L-Glutamate (in) + 1.0 ADP (in) + 1.0 Orthophosphate (in)
   H2O [inside] + ATP [inside] + L-Glutamate [outside] => L-Glutamate [inside] + ADP [inside] + Orthophosphate [inside]
   Genes: (lp_0802 and lp_0803) or (lp_1261 and lp_1264 and lp_1263 and lp_0201 and lp_1262 and lp_1265) or (lp_1264 and lp_1263 and lp_0200 and lp_1262 and lp_1265)

61. 1.0 L-Glutamate (out) + 1.0 H+ (out) => 1.0 L-Glutamate (in) + 1.0 H+ (in)
   H+ [outside] + L-Glutamate [outside] => L-Glutamate [inside] + H+ [inside]
   Genes: lp_3278 or lp_1722 or lp_1120 or lp_1008 or lp_0861

62. 1.0 4-Aminobutanoate (out) + 1.0 D-Glutamate (in) <=> 1.0 D-Glutamate (out) + 1.0 4-Aminobutanoate (in)
   D-Glutamate [inside] + 4-Aminobutanoate [outside] <=> 4-Aminobutanoate [inside] + D-Glutamate [outside]
   Genes: lp_2799

63. 1.0 D-Glutamate (out) + 1.0 H+ (out) => 1.0 D-Glutamate (in) + 1.0 H+ (in)
   H+ [outside] + D-Glutamate [outside] => H+ [inside] + D-Glutamate [inside]
   Genes: lp_3278 or lp_1722 or lp_1120 or lp_1008 or lp_0861

64. 1.0 D-Glutamate (out) + 4.0 H+ (out) => 1.0 D-Glutamate (in) + 4.0 H+ (in)
   4 H+ [outside] + D-Glutamate [outside] => 4 H+ [inside] + D-Glutamate [inside]
   Genes: lp_2818

65. 1.0 H2O (in) + 1.0 D-Glutamate (out) + 1.0 ATP (in) => 1.0 D-Glutamate (in) + 1.0 ADP (in) + 1.0 Orthophosphate (in)
   H2O [inside] + ATP [inside] + D-Glutamate [outside] => ADP [inside] + D-Glutamate [inside] + Orthophosphate [inside]
   Genes: lp_0802 and lp_0803

66. 1.0 beta-D-Ribopyranose (in) <=> 1.0 beta-D-Ribopyranose (out)
   beta-D-Ribopyranose [inside] <=> beta-D-Ribopyranose [outside]
   Genes: lp_3658

67. 1.0 L-Lysine (out) + 1.0 H+ (out) <=> 1.0 H+ (in) + 1.0 L-Lysine (in)
   L-Lysine [outside] + H+ [outside] <=> H+ [inside] + L-Lysine [inside]
   Genes: lp_1297 or lp_1008

68. 1.0 L-Leucine (out) + 1.0 H+ (out) => 1.0 L-Leucine (in) + 1.0 H+ (in)
   L-Leucine [outside] + H+ [outside] => H+ [inside] + L-Leucine [inside]
   Genes: lp_3278 or lp_1722 or lp_1120 or lp_0399 or lp_3466 or lp_1008 or lp_2213 or lp_0861

69. 2.0 Nitrite (in) + 1.0 H+ (out) => 2.0 Nitrite (out) + 1.0 H+ (in)
   H+ [outside] + 2 Nitrite [inside] => H+ [inside] + 2 Nitrite [outside]
   Genes: lp_0794

70. 1.0 Nitrite (in) <=> 1.0 Nitrite (out)
   Nitrite [inside] <=> Nitrite [outside]
   Genes: lp_2027

71. 1.0 H2O (in) + 1.0 Glutathione (in) + 1.0 ATP (in) => 1.0 ADP (in) + 1.0 Orthophosphate (in) + 1.0 Glutathione (out)
   H2O [inside] + ATP [inside] + Glutathione [inside] => Glutathione [outside] + ADP [inside] + Orthophosphate [inside]
   Genes: lp_1129 and lp_1128

72. 1.0 H2O (in) + 1.0 ATP (in) + 1.0 Glycine (out) => 1.0 Glycine (in) + 1.0 ADP (in) + 1.0 Orthophosphate (in)
   H2O [inside] + ATP [inside] + Glycine [outside] => Glycine [inside] + ADP [inside] + Orthophosphate [inside]
   Genes: (lp_1264 and lp_1263 and lp_0200 and lp_1262 and lp_1265) or (lp_1261 and lp_1264 and lp_1263 and lp_0201 and lp_1262 and lp_1265)

73. 1.0 L-Alanine (out) + 1.0 H+ (out) <=> 1.0 L-Alanine (in) + 1.0 H+ (in)
   H+ [outside] + L-Alanine [outside] <=> H+ [inside] + L-Alanine [inside]
   Genes: lp_2240 or lp_1811

74. 1.0 (R)-Lactate (out) + 1.0 H+ (out) => 1.0 (R)-Lactate (in) + 1.0 H+ (in)
   (R)-Lactate [outside] + H+ [outside] => H+ [inside] + (R)-Lactate [inside]
   Genes: lp_1814

75. 1.0 L-Alanine (out) + 1.0 H+ (out) => 1.0 L-Alanine (in) + 1.0 H+ (in)
   H+ [outside] + L-Alanine [outside] => H+ [inside] + L-Alanine [inside]
   Genes: lp_3278 or lp_1722 or lp_1120 or lp_1008 or lp_3339 or lp_0861

76. 1.0 D-Alanine (out) + 1.0 H+ (out) <=> 1.0 D-Alanine (in) + 1.0 H+ (in)
   H+ [outside] + D-Alanine [outside] <=> H+ [inside] + D-Alanine [inside]
   Genes: lp_2240 or lp_1811

77. 1.0 H2O (in) + 1.0 ATP (in) + 1.0 H+ (in) => 1.0 ADP (in) + 1.0 Orthophosphate (in) + 1.0 H+ (out)
   H2O [inside] + H+ [inside] + ATP [inside] => ADP [inside] + H+ [outside] + Orthophosphate [inside]
   Genes: lp_1919

78. 1.0 H2O (in) + 1.0 Folate (in) + 1.0 ATP (in) => 1.0 Folate (out) + 1.0 ADP (in) + 1.0 Orthophosphate (in)
   H2O [inside] + Folate [inside] + ATP [inside] => Folate [outside] + ADP [inside] + Orthophosphate [inside]
   Genes: lp_2806

79. 1.0 L-Isoleucine (out) + 1.0 H+ (out) => 1.0 L-Isoleucine (in) + 1.0 H+ (in)
   L-Isoleucine [outside] + H+ [outside] => H+ [inside] + L-Isoleucine [inside]
   Genes: lp_3278 or lp_1722 or lp_1120 or lp_0399 or lp_3466 or lp_1008 or lp_2213 or lp_0861

80. 1.0 Phosphoenolpyruvate (in) + 1.0 D-Glucose (out) => 1.0 Pyruvate (in) + 1.0 beta-D-Glucose 6-phosphate (in)
   Phosphoenolpyruvate [inside] + D-Glucose [outside] => beta-D-Glucose 6-phosphate [inside] + Pyruvate [inside]
   Genes: (lp_0576 and lp_0577 and lp_0575 and lp_1274 and lp_1274) or (lp_3527 and lp_1274 and lp_1274) or (lp_0185 and lp_1274 and lp_1274) or (lp_2531 and lp_1274 and lp_1274)

81. 1.0 L-Valine (out) + 1.0 H+ (out) => 1.0 L-Valine (in) + 1.0 H+ (in)
   H+ [outside] + L-Valine [outside] => H+ [inside] + L-Valine [inside]
   Genes: lp_3278 or lp_1722 or lp_1120 or lp_0399 or lp_3466 or lp_1008 or lp_2213 or lp_0861

82. 1.0 N-Acetylornithine (out) + 1.0 H+ (out) => 1.0 N-Acetylornithine (in) + 1.0 H+ (in)
   N-Acetylornithine [outside] + H+ [outside] => H+ [inside] + N-Acetylornithine [inside]
   Genes: lp_3278 or lp_1722 or lp_1120 or lp_1008 or lp_0861

83. 1.0 D-Glucose (out) => 1.0 D-Glucose (in)
   D-Glucose [outside] => D-Glucose [inside]
   Genes: lp_3557 or lp_3596

84. 1.0 L-Citrulline (out) + 1.0 H+ (out) => 1.0 H+ (in) + 1.0 L-Citrulline (in)
   L-Citrulline [outside] + H+ [outside] => H+ [inside] + L-Citrulline [inside]
   Genes: lp_3278 or lp_1722 or lp_1120 or lp_1008 or lp_0861

85. 2.0 Thiosulfate (in) + 1.0 H+ (out) => 1.0 H+ (in) + 2.0 Thiosulfate (out)
   2 Thiosulfate [inside] + H+ [outside] => H+ [inside] + 2 Thiosulfate [outside]
   Genes: lp_0794

86. 1.0 Thiosulfate (in) <=> 1.0 Thiosulfate (out)
   Thiosulfate [inside] <=> Thiosulfate [outside]
   Genes: lp_2027

87. 1.0 Phosphoenolpyruvate (in) + 1.0 D-Galactose (out) => 1.0 Pyruvate (in) + 1.0 D-Galactose 6-phosphate (in)
   Phosphoenolpyruvate [inside] + D-Galactose [outside] => D-Galactose 6-phosphate [inside] + Pyruvate [inside]
   Genes: (lp_0576 and lp_0577 and lp_0575 and lp_1274 and lp_1274) or (lp_0185 and lp_1274 and lp_1274)

88. 2.0 Triphosphate (in) + 1.0 H+ (out) => 2.0 Triphosphate (out) + 1.0 H+ (in)
   2 Triphosphate [inside] + H+ [outside] => H+ [inside] + 2 Triphosphate [outside]
   Genes: lp_0794

89. 1.0 Triphosphate (in) <=> 1.0 Triphosphate (out)
   Triphosphate [inside] <=> Triphosphate [outside]
   Genes: lp_2027

90. 1.0 Phosphoenolpyruvate (in) + 1.0 D-Mannose (out) => 1.0 Pyruvate (in) + 1.0 D-Mannose 6-phosphate (in)
   Phosphoenolpyruvate [inside] + D-Mannose [outside] => D-Mannose 6-phosphate [inside] + Pyruvate [inside]
   Genes: (lp_0576 and lp_0577 and lp_0575 and lp_1274 and lp_1274) or (lp_0185 and lp_1274 and lp_1274) or (lp_3518 and lp_1274 and lp_1274)

91. 1.0 H+ (out) + 1.0 (S)-Lactate (out) => 1.0 H+ (in) + 1.0 (S)-Lactate (in)
   H+ [outside] + (S)-Lactate [outside] => H+ [inside] + (S)-Lactate [inside]
   Genes: lp_1814

92. 1.0 H2O (in) + 1.0 ATP (in) + 1.0 L-Alanine (out) => 1.0 L-Alanine (in) + 1.0 ADP (in) + 1.0 Orthophosphate (in)
   H2O [inside] + ATP [inside] + L-Alanine [outside] => ADP [inside] + L-Alanine [inside] + Orthophosphate [inside]
   Genes: (lp_2982 and lp_2983 and lp_2981 and lp_2984 and lp_2985) or (lp_1264 and lp_1263 and lp_0200 and lp_1262 and lp_1265) or (lp_1261 and lp_1264 and lp_1263 and lp_0201 and lp_1262 and lp_1265)

93. 1.0 H2O (in) + 1.0 L-Isoleucine (out) + 1.0 ATP (in) => 1.0 L-Isoleucine (in) + 1.0 ADP (in) + 1.0 Orthophosphate (in)
   H2O [inside] + L-Isoleucine [outside] + ATP [inside] => ADP [inside] + Orthophosphate [inside] + L-Isoleucine [inside]
   Genes: (lp_2982 and lp_2983 and lp_2981 and lp_2984 and lp_2985) or (lp_1264 and lp_1263 and lp_0200 and lp_1262 and lp_1265) or (lp_1261 and lp_1264 and lp_1263 and lp_0201 and lp_1262 and lp_1265)

94. 1.0 H2O (in) + 1.0 ATP (in) + 1.0 L-Aspartate (out) => 1.0 L-Aspartate (in) + 1.0 ADP (in) + 1.0 Orthophosphate (in)
   H2O [inside] + ATP [inside] + L-Aspartate [outside] => L-Aspartate [inside] + ADP [inside] + Orthophosphate [inside]
   Genes: (lp_1264 and lp_1263 and lp_0200 and lp_1262 and lp_1265) or (lp_1261 and lp_1264 and lp_1263 and lp_0201 and lp_1262 and lp_1265)

95. 1.0 3-Sulfino-L-alanine (out) + 1.0 H+ (out) => 1.0 H+ (in) + 1.0 3-Sulfino-L-alanine (in)
   3-Sulfino-L-alanine [outside] + H+ [outside] => 3-Sulfino-L-alanine [inside] + H+ [inside]
   Genes: lp_3278 or lp_1722 or lp_1120 or lp_1008 or lp_0861

96. 1.0 myo-Inositol (out) => 1.0 myo-Inositol (in)
   myo-Inositol [outside] => myo-Inositol [inside]
   Genes: lp_3557

97. 1.0 Phosphoenolpyruvate (in) + 1.0 alpha-D-Galactose (out) => 1.0 Pyruvate (in) + 1.0 D-Galactose 6-phosphate (in)
   Phosphoenolpyruvate [inside] + alpha-D-Galactose [outside] => D-Galactose 6-phosphate [inside] + Pyruvate [inside]
   Genes: (lp_0576 and lp_0577 and lp_0575 and lp_1274 and lp_1274) or (lp_0185 and lp_1274 and lp_1274)

98. 1.0 H2O (in) + 1.0 ATP (in) + 1.0 L-Arginine (out) => 1.0 L-Arginine (in) + 1.0 ADP (in) + 1.0 Orthophosphate (in)
   H2O [inside] + ATP [inside] + L-Arginine [outside] => L-Arginine [inside] + ADP [inside] + Orthophosphate [inside]
   Genes: (lp_1261 and lp_1264 and lp_1263 and lp_0201 and lp_1262 and lp_1265) or (lp_1264 and lp_1263 and lp_0200 and lp_1262 and lp_1265) or (lp_0802 and lp_2110)

99. 1.0 Betaine (out) + 1.0 H+ (out) => 1.0 Betaine (in) + 1.0 H+ (in)
   Betaine [outside] + H+ [outside] => H+ [inside] + Betaine [inside]
   Genes: lp_3324

100. 1.0 H2O (in) + 1.0 ATP (in) + 1.0 L-Lysine (out) => 1.0 ADP (in) + 1.0 Orthophosphate (in) + 1.0 L-Lysine (in)
   H2O [inside] + L-Lysine [outside] + ATP [inside] => ADP [inside] + L-Lysine [inside] + Orthophosphate [inside]
   Genes: (lp_1261 and lp_1264 and lp_1263 and lp_0201 and lp_1262 and lp_1265) or (lp_2111 and lp_2110) or (lp_1264 and lp_1263 and lp_0200 and lp_1262 and lp_1265) or (lp_0802 and lp_2110)

101. 1.0 H2O (in) + 1.0 ATP (in) + 1.0 sn-Glycerol 3-phosphate (out) => 1.0 sn-Glycerol 3-phosphate (in) + 1.0 ADP (in) + 1.0 Orthophosphate (in)
   H2O [inside] + sn-Glycerol 3-phosphate [outside] + ATP [inside] => sn-Glycerol 3-phosphate [inside] + ADP [inside] + Orthophosphate [inside]
   Genes: lp_1327

102. 1.0 L-Serine (out) + 1.0 H+ (out) <=> 1.0 H+ (in) + 1.0 L-Serine (in)
   H+ [outside] + L-Serine [outside] <=> H+ [inside] + L-Serine [inside]
   Genes: lp_0502 or lp_2240 or lp_1811